Reactions with no subsystem in Lactobacillus jensenii (part 1 of 2)
Subsystem of Lactobacillus jensenii 208-1 (Tjmoutinho/Lactobacillus), a genome-scale metabolic model of Lactobacillus jensenii. It holds 240 reactions and 320 genes.

- 24 CDPglycerol + Diglucosyl-1,2 diisohexadecanoylglycerol <-> 24 CMP + 24 H+ + Isohexadecanoyllipoteichoic acid (n=24), linked, unsubstituted in the cytosol. isohexadecanoyl-lipoteichoic acid synthesis (n=24), linked, unsubstituted (EC 2.7.8.12), encoded by 596326_._3_._peg_._551 or 596326_._3_._peg_._712.
- 24 ATP + 24 D-Alanine + Isohexadecanoyllipoteichoic acid (n=24), linked, unsubstituted -> 24 PPi + 24 AMP + 48 H+ + Isohexadecanoyllipoteichoic acid (n=24), linked, D-alanine substituted in the cytosol. isohexadecanoyl-lipoteichoic acid synthesis (n=24), unlinked, D-alanine substituted, encoded by 596326_._3_._peg_._1389 or 596326_._3_._peg_._1621.
- 24 UDP-glucose + Isohexadecanoyllipoteichoic acid (n=24), linked, unsubstituted <-> 24 UDP + Isohexadecanoyllipoteichoic acid (n=24), linked, glucose substituted in the cytosol. isohexadecanoyl-lipoteichoic acid synthesis (n=24), linked, glucose substituted (EC 2.4.1.52), encoded by 596326_._3_._peg_._548 or 596326_._3_._peg_._709.
- NAD + (S,S)-2,3-Butanediol <-> NADH + H+ + (S)-Acetoin in the cytosol. (S,S)-Butane-2,3-diol:NAD+ oxidoreductase, encoded by 596326_._3_._peg_._678.
- -> DNA replication in the cytosol. DNA replication, encoded by (596326_._3_._peg_._1573 or 596326_._3_._peg_._2152) and (596326_._3_._peg_._1594 or 596326_._3_._peg_._2130) and (596326_._3_._peg_._2266 or 596326_._3_._peg_._2440 or 596326_._3_._peg_._41) and (596326_._3_._peg_._2327 or 596326_._3_._peg_._864) and (596326_._3_._peg_._2442 or 596326_._3_._peg_._39) and (596326_._3_._peg_._2443 or 596326_._3_._peg_._38) and (596326_._3_._peg_._2446 or 596326_._3_._peg_._35) and (596326_._3_._peg_._2447 or 596326_._3_._peg_._34) and (596326_._3_._peg_._2678 or 596326_._3_._peg_._2922) and (596326_._3_._peg_._2757 or 596326_._3_._peg_._2936) and (596326_._3_._peg_._2763 or 596326_._3_._peg_._2942) and (596326_._3_._peg_._2992 or 596326_._3_._peg_._536) and (596326_._3_._peg_._333 or 596326_._3_._peg_._492 or 596326_._3_._peg_._741 or 596326_._3_._peg_._897) and (596326_._3_._peg_._478 or 596326_._3_._peg_._912) and (596326_._3_._peg_._485 or 596326_._3_._peg_._904) and (596326_._3_._peg_._486 or 596326_._3_._peg_._903) and (596326_._3_._peg_._640 or 596326_._3_._peg_._657) and (596326_._3_._peg_._647 or 596326_._3_._peg_._664) and (596326_._3_._peg_._648 or 596326_._3_._peg_._665).
- 41.2914 ATP + 0.00793966 NAD + 0.00793966 NADP + 0.00793966 CoA + 0.00793966 FAD + 0.00793966 Pyridoxal phosphate + 0.00793966 S-Adenosyl-L-methionine + 0.261005 L-Glutamate + 0.00793966 Heme + 0.00793966 Mn2+ + 0.409331 Glycine + 0.00793966 Zn2+ + 0.267561 L-Alanine + 0.0424026 GTP + 0.323695 L-Lysine + 0.148326 L-Aspartate + 0.00793966 GSH + 0.00793966 Sulfate + 0.193398 L-Arginine + 0.0261242 CTP + 0.261005 L-Glutamine + 0.216753 L-Serine + 0.00793966 TPP + 0.00793966 Cu2+ + 0.113498 L-Methionine + 0.0282247 UTP + 0.00793966 Ca2+ + 0.0544956 L-Tryptophan + 0.176189 L-Phenylalanine + 41.257 H+ + 0.11104 L-Tyrosine + 0.056954 L-Cysteine + 0.00793966 Tetrahydrofolate + 0.00793966 Cl- + 0.34746 L-Leucine + 0.0176856 dATP + 0.00793966 Putrescine + 0.0819482 L-Histidine + 0.161028 L-Proline + 0.148326 L-Asparagine + 0.00793966 Co2+ + 0.307716 L-Valine + 0.186842 L-Threonine + 0.00793966 Calomide + 0.00793966 10-Formyltetrahydrofolate + 0.00793966 K+ + 0.00793966 Riboflavin + 0.0091922 dGTP + 0.00793966 Mg + 0.00793966 Spermidine + 0.270429 L-Isoleucine + 0.00793966 5-Methyltetrahydrofolate + 0.0091922 dCTP + 0.0176856 TTP + 0.00793966 Siroheme + 0.00180606 Bactoprenyl diphosphate + 0.00793966 Fe2+ + 0.00793966 fe3 + 0.00180606 tcam + 0.00793966 ACP + 0.00793966 2-Demethylmenaquinone 8 + 0.00793966 Menaquinone 8 + 0.00858713 phosphatidylethanolamine dioctadecanoyl + 0.00858713 Phosphatidylglycerol dioctadecanoyl + 0.00793966 Ubiquinone-8 + 0.00180606 Peptidoglycan polymer (n subunits) + 0.00180606 glycerol teichoic acid (n=45), linked, unsubstituted + 0.00180606 glycerol teichoic acid (n=45), linked, D-ala substituted + 0.00180606 glycerol teichoic acid (n=45), linked, glucose substituted + 0.00858713 Diisoheptadecanoylphosphatidylethanolamine + 0.00858713 Dianteisoheptadecanoylphosphatidylethanolamine + 0.00858713 Diisoheptadecanoylphosphatidylglycerol + 0.00858713 Dianteisoheptadecanoylphosphatidylglycerol + 0.00180606 Stearoyllipoteichoic acid (n=24), linked, unsubstituted + 0.00180606 Isoheptadecanoyllipoteichoic acid (n=24), linked, unsubstituted + 0.00180606 Anteisoheptadecanoyllipoteichoic acid (n=24), linked, unsubstituted + 0.00180606 Stearoyllipoteichoic acid (n=24), linked, glucose substituted + 0.00180606 Isoheptadecanoyllipoteichoic acid (n=24), linked, glucose substituted + 0.00180606 Anteisoheptadecanoyllipoteichoic acid (n=24), linked, glucose substituted + 0.00180606 Stearoyllipoteichoic acid (n=24), linked, N-acetyl-D-glucosamine + 0.00180606 Isoheptadecanoyllipoteichoic acid (n=24), linked, N-acetyl-D-glucosamine + 0.00180606 Anteisoheptadecanoyllipoteichoic acid (n=24), linked, N-acetyl-D-glucosamine + 0.00180606 Stearoyllipoteichoic acid (n=24), linked, D-alanine substituted + 0.00180606 Isoheptadecanoyllipoteichoic acid (n=24), linked, D-alanine substituted + 0.00180606 Anteisoheptadecanoyllipoteichoic acid (n=24), linked, D-alanine substituted + 0.00858713 Stearoylcardiolipin (B. subtilis) + 0.00858713 Isoheptadecanoylcardiolipin (B. subtilis) + 0.00858713 Anteisoheptadecanoylcardiolipin (B. subtilis) + Protein biosynthesis + DNA replication + RNA transcription -> 45.354 H2O + 41.257 ADP + 41.2491 Phosphate + 0.184902 PPi + 0.00793966 Dimethylbenzimidazole + 0.00793966 Cobinamide + Biomass + 0.00793966 apo-ACP + 0.00722423 Peptidoglycan polymer (n-1 subunits) in the cytosol. GramPositiveBiomass auto biomass, no gene assigned.
- Undecaprenyl-diphospho-N-acetylmuramoyl--N-acetylglucosamine-L-ala-D-glu-meso-2-6-diaminopimeloyl-D-ala-D-ala + Peptidoglycan polymer (n-1 subunits) <-> Bactoprenyl diphosphate + Peptidoglycan polymer (n subunits) in the cytosol. Peptidoglycan subunit synthesis, encoded by 596326_._3_._peg_._1341 or 596326_._3_._peg_._1960 or 596326_._3_._peg_._2787 or 596326_._3_._peg_._957.
- Prenol-45n teichoic acid + Peptidoglycan polymer (n-1 subunits) -> H+ + Undecaprenylphosphate + glycerol teichoic acid (n=45), linked, unsubstituted in the cytosol. Teichoic acid (unsubstituted) export (EC 3.6.3.40), no gene assigned.
- Prenol-45n teichoic acid-glucose substituted + Peptidoglycan polymer (n-1 subunits) -> H+ + Undecaprenylphosphate + glycerol teichoic acid (n=45), linked, glucose substituted in the cytosol. Teichoic acid (glucose substituted) export (EC 3.6.3.40), no gene assigned.
- Prenol-45n teichoic acid-alanine substituted + Peptidoglycan polymer (n-1 subunits) -> H+ + Undecaprenylphosphate + glycerol teichoic acid (n=45), linked, D-ala substituted in the cytosol. Teichoic acid (D-alanine substituted) export (EC 3.6.3.40), no gene assigned.
- H2O + gly-asp-L <-> Glycine + L-Aspartate in the cytosol. aminopeptidase (EC 3.4.13.18), encoded by (596326_._3_._peg_._1134 or 596326_._3_._peg_._140) or (596326_._3_._peg_._1560 or 596326_._3_._peg_._2165).
- H2O + Gly-Phe <-> Glycine + L-Phenylalanine in the cytosol. Gly-Phe aminopeptidase (EC 3.4.11.2), encoded by (596326_._3_._peg_._1134 or 596326_._3_._peg_._140) or (596326_._3_._peg_._1560 or 596326_._3_._peg_._2165).
- H2O + L-alanylglycine <-> Glycine + L-Alanine in the cytosol. aminopeptidase (EC 3.4.13.18), encoded by (596326_._3_._peg_._1134 or 596326_._3_._peg_._140) or (596326_._3_._peg_._1560 or 596326_._3_._peg_._2165).
- H2O + Gly-Tyr <-> Glycine + L-Tyrosine in the cytosol. Gly-Try aminopeptidase (EC 3.4.11.2), encoded by (596326_._3_._peg_._1134 or 596326_._3_._peg_._140) or (596326_._3_._peg_._1560 or 596326_._3_._peg_._2165).
- H2O + Gly-Gln <-> Glycine + L-Glutamine in the cytosol. aminopeptidase (EC 3.4.13.18), encoded by (596326_._3_._peg_._1134 or 596326_._3_._peg_._140) or (596326_._3_._peg_._1560 or 596326_._3_._peg_._2165).
- H2O + Gly-Cys <-> Glycine + L-Cysteine in the cytosol. Gly-Cys aminopeptidase (EC 3.4.11.2), encoded by (596326_._3_._peg_._1134 or 596326_._3_._peg_._140) or (596326_._3_._peg_._1560 or 596326_._3_._peg_._2165).
- H2O + gly-glu-L <-> L-Glutamate + Glycine in the cytosol. methionyl aminopeptidase, encoded by (596326_._3_._peg_._1134 or 596326_._3_._peg_._140) or (596326_._3_._peg_._1560 or 596326_._3_._peg_._2165).
- ATP + L-Glutamate + 10-Formyltetrahydrofolate -> ADP + Phosphate + H+ + 10-Formyl-THF-L-glutamate in the cytosol. 10-Formyltetrahydrofolate:L-glutamate ligase (ADP-forming) (EC 6.3.2.12, 6.3.2.17), encoded by (596326_._3_._peg_._2376 or 596326_._3_._peg_._817) and (596326_._3_._peg_._2376 or 596326_._3_._peg_._817).
- H2O + ala-L-glu-L <-> L-Glutamate + L-Alanine in the cytosol. methionyl aminopeptidase, encoded by (596326_._3_._peg_._1134 or 596326_._3_._peg_._140) or (596326_._3_._peg_._1560 or 596326_._3_._peg_._2165).
- 2-Oxoglutarate + 4-Hydroxy-L-glutamate <-> L-Glutamate + 4-Hydroxy-2-oxoglutarate in the cytosol. 4-Hydroxy-L-glutamate:2-oxoglutarate aminotransferase (EC 2.6.1.23), encoded by 596326_._3_._peg_._1731 or 596326_._3_._peg_._2607.
- ATP + L-Glutamate + H+ <-> ADP + L-Glutamyl 1-phosphate in the cytosol. ATP:L-glutamate 1-phosphotransferase (EC 2.7.2.13), encoded by 596326_._3_._peg_._1443 or 596326_._3_._peg_._2221.
- H2O + ala-L-Thr-L <-> L-Alanine + L-Threonine in the cytosol. methionyl aminopeptidase, encoded by (596326_._3_._peg_._1134 or 596326_._3_._peg_._140) or (596326_._3_._peg_._1560 or 596326_._3_._peg_._2165).
- H2O + Ala-Gln <-> L-Alanine + L-Glutamine in the cytosol. aminopeptidase (EC 3.4.13.18), encoded by (596326_._3_._peg_._1134 or 596326_._3_._peg_._140) or (596326_._3_._peg_._1560 or 596326_._3_._peg_._2165).
- H2O + ala-L-asp-L <-> L-Alanine + L-Aspartate in the cytosol. aminopeptidase (EC 3.4.13.18), encoded by (596326_._3_._peg_._1134 or 596326_._3_._peg_._140) or (596326_._3_._peg_._1560 or 596326_._3_._peg_._2165).
- H2O + Ala-His <-> L-Alanine + L-Histidine in the cytosol. aminopeptidase (EC 3.4.13.18), encoded by (596326_._3_._peg_._1134 or 596326_._3_._peg_._140) or (596326_._3_._peg_._1560 or 596326_._3_._peg_._2165).
- H2O + H+ + met-L-ala-L <-> L-Alanine + L-Methionine in the cytosol. methionyl aminopeptidase, encoded by (596326_._3_._peg_._1134 or 596326_._3_._peg_._140) or (596326_._3_._peg_._1560 or 596326_._3_._peg_._2165).
- H2O + Gly-Met <-> Glycine + L-Methionine in the cytosol. aminopeptidase (EC 3.4.13.18), encoded by (596326_._3_._peg_._1134 or 596326_._3_._peg_._140) or (596326_._3_._peg_._1560 or 596326_._3_._peg_._2165).
- H2O + Gly-Leu <-> Glycine + L-Leucine in the cytosol. Gly-Leu aminopeptidase (EC 3.4.11.2), encoded by (596326_._3_._peg_._1134 or 596326_._3_._peg_._140) or (596326_._3_._peg_._1560 or 596326_._3_._peg_._2165).
- H2O + Glycodeoxycholate <-> Glycine + Deoxycholate in the cytosol. Glycodeoxycholate amidohydrolase (EC 3.5.1.24), encoded by 596326_._3_._peg_._2991 or 596326_._3_._peg_._537.
- H2O + gly-asn-L <-> Glycine + L-Asparagine in the cytosol. methionyl aminopeptidase, encoded by (596326_._3_._peg_._1134 or 596326_._3_._peg_._140) or (596326_._3_._peg_._1560 or 596326_._3_._peg_._2165).
- H2O + Taurodeoxycholate <-> Taurine + Deoxycholate in the cytosol. Taurodeoxycholate amidohydrolase (EC 3.5.1.24), encoded by 596326_._3_._peg_._2991 or 596326_._3_._peg_._537.
- ATP + L-Tyrosine + L-Cysteine + 1-deoxy-D-xylulose5-phosphate -> H2O + CO2 + PPi + AMP + L-Alanine + 2 H+ + 4-Methyl-5--2-phosphoethyl-thiazole + 4-Hydroxy-benzylalcohol in the cytosol. thiazole phosphate synthesis, encoded by 596326_._3_._peg_._2349 or 596326_._3_._peg_._844.
- ATP + H+ + ribose-5-phosphate <-> ADP + Ribose 1,5-bisphosphate in the cytosol. ATP:D-ribose-5-phosphate 1-phosphotransferase (EC 2.7.1.18), encoded by 596326_._3_._peg_._2403 or 596326_._3_._peg_._2557.
- CTP + 1,2-diisohexadecanoyl-sn-glycerol 3-phosphate <-> PPi + H+ + CDP-1,2-diisohexadecanoylglycerol in the cytosol. isohexadecanoyl-phosphatidate cytidylyltransferase (EC 2.7.7.41), encoded by 596326_._3_._peg_._1220 or 596326_._3_._peg_._2896.
- Glycerol-3-phosphate + CDP-1,2-diisohexadecanoylglycerol <-> CMP + Diisohexadecanoylphosphatidylglycerophosphate in the cytosol. isohexadecanoyl-CDPdiacylglycerol:sn-glycerol-3-phosphate 3-phosphatidyltransferase (EC 2.7.8.5), encoded by 596326_._3_._peg_._1800 or 596326_._3_._peg_._97.
- CMP-N-acetylneuraminate + GT1a <-> CMP + H+ + GQ1 in the cytosol. rxn03463 (EC 2.4.99.8), encoded by 596326_._3_._peg_._1567 or 596326_._3_._peg_._2158.
- ATP + Nucleoside phosphate <-> ADP + NDP in the cytosol. ATP:nucleoside-phosphate phosphotransferase (EC 2.7.4.4), encoded by 596326_._3_._peg_._1571 or 596326_._3_._peg_._2154.
- CTP + 1,2-ditetradec-7-enoyl-sn-glycerol 3-phosphate <-> PPi + H+ + CDP-1,2-ditetradec-7-enoylglycerol in the cytosol. CDP-diacylglycerol synthetase (n-C14:1) (EC 2.7.7.41), encoded by 596326_._3_._peg_._1220 or 596326_._3_._peg_._2896.
- Glycerol-3-phosphate + CDP-1,2-ditetradec-7-enoylglycerol <-> CMP + Phosphatidylglycerophosphate ditetradec-7-enoyl in the cytosol. Phosphatidylglycerol synthase (n-C14:1) (EC 2.7.8.5), encoded by 596326_._3_._peg_._1800 or 596326_._3_._peg_._97.
- H2O + Glycerophosphoglycerol <-> H+ + Glycerol-3-phosphate + Glycerol in the cytosol. Glycerophosphodiester phosphodiesterase (Glycerophosphoglycerol) (EC 3.1.4.46), encoded by 596326_._3_._peg_._2507 or 596326_._3_._peg_._440.
- Glycerol-3-phosphate + CDP-1,2-diisopentadecanoylglycerol <-> CMP + Diisopentadecanoylphosphatidylglycerophosphate in the cytosol. isopentadecanoyl-CDPdiacylglycerol:sn-glycerol-3-phosphate 3-phosphatidyltransferase (EC 2.7.8.5), encoded by 596326_._3_._peg_._1800 or 596326_._3_._peg_._97.
- Glycerol-3-phosphate + CDP-1,2-dianteisopentadecanoylglycerol <-> CMP + Dianteisopentadecanoylphosphatidylglycerophosphate in the cytosol. anteisopentadecanoyl-CDPdiacylglycerol:sn-glycerol-3-phosphate 3-phosphatidyltransferase (EC 2.7.8.5), encoded by 596326_._3_._peg_._1800 or 596326_._3_._peg_._97.
- Glycerol-3-phosphate + CDP-1,2-dihexadecanoylglycerol <-> CMP + Phosphatidylglycerophosphate dihexadecanoyl in the cytosol. Phosphatidylglycerol synthase (n-C16:0) (EC 2.7.8.5), encoded by 596326_._3_._peg_._1800 or 596326_._3_._peg_._97.
- Glycerol-3-phosphate + CDP-1,2-dioctadec-11-enoylglycerol <-> CMP + Phosphatidylglycerophosphate dioctadec-11-enoyl in the cytosol. Phosphatidylglycerol synthase (n-C18:1) (EC 2.7.8.5), encoded by 596326_._3_._peg_._1800 or 596326_._3_._peg_._97.
- Glycerol-3-phosphate + CDP-1,2-dioctadecanoylglycerol <-> CMP + Phosphatidylglycerophosphate dioctadecanoyl in the cytosol. Phosphatidylglycerol synthase (n-C18:0) (EC 2.7.8.5), encoded by 596326_._3_._peg_._1800 or 596326_._3_._peg_._97.
- Glycerol-3-phosphate + CDP-1,2-dianteisoheptadecanoylglycerol <-> CMP + Dianteisoheptadecanoylphosphatidylglycerophosphate in the cytosol. anteisoheptadecanoyl-CDPdiacylglycerol:sn-glycerol-3-phosphate 3-phosphatidyltransferase (EC 2.7.8.5), encoded by 596326_._3_._peg_._1800 or 596326_._3_._peg_._97.
- H2O + Dianteisoheptadecanoylphosphatidylglycerophosphate -> Phosphate + H+ + Dianteisoheptadecanoylphosphatidylglycerol in the cytosol. anteisoheptadecanoyl-Phosphatidylglycerophosphate phosphohydrolase (EC 3.1.3.27), no gene assigned.
- 2 Dianteisoheptadecanoylphosphatidylglycerol -> Glycerol + Anteisoheptadecanoylcardiolipin (B. subtilis) in the cytosol. anteisoheptadecanoyl-cardiolipin synthase, no gene assigned.
- Glycerol-3-phosphate + CDP-1,2-ditetradecanoylglycerol <-> CMP + Phosphatidylglycerophosphate ditetradecanoyl in the cytosol. Phosphatidylglycerol synthase (n-C14:0) (EC 2.7.8.5), encoded by 596326_._3_._peg_._1800 or 596326_._3_._peg_._97.
- Glycerol-3-phosphate + CDP-1,2-diisoheptadecanoylglycerol <-> CMP + Diisoheptadecanoylphosphatidylglycerophosphate in the cytosol. isoheptadecanoyl-CDPdiacylglycerol:sn-glycerol-3-phosphate 3-phosphatidyltransferase (EC 2.7.8.5), encoded by 596326_._3_._peg_._1800 or 596326_._3_._peg_._97.
- H2O + Diisoheptadecanoylphosphatidylglycerophosphate -> Phosphate + H+ + Diisoheptadecanoylphosphatidylglycerol in the cytosol. isoheptadecanoyl-Phosphatidylglycerophosphate phosphohydrolase (EC 3.1.3.27), no gene assigned.
- 2 Diisoheptadecanoylphosphatidylglycerol -> Glycerol + Isoheptadecanoylcardiolipin (B. subtilis) in the cytosol. isoheptadecanoyl-cardiolipin synthase, no gene assigned.
- Glycerol-3-phosphate + CDP-1,2-diisotetradecanoylglycerol <-> CMP + Diisotetradecanoylphosphatidylglycerophosphate in the cytosol. isotetradecanoyl-CDPdiacylglycerol:sn-glycerol-3-phosphate 3-phosphatidyltransferase (EC 2.7.8.5), encoded by 596326_._3_._peg_._1800 or 596326_._3_._peg_._97.
- Glycerol-3-phosphate + CDP-1,2-didodecanoylglycerol <-> CMP + Phosphatidylglycerophosphate didodecanoyl in the cytosol. Phosphatidylglycerol synthase (n-C12:0) (EC 2.7.8.5), encoded by 596326_._3_._peg_._1800 or 596326_._3_._peg_._97.
- Glycerol-3-phosphate + CDP-1,2-dihexadec-9-enoylglycerol <-> CMP + Phosphatidylglycerophosphate dihexadec-9-enoyl in the cytosol. Phosphatidylglycerol synthase (n-C16:1) (EC 2.7.8.5), encoded by 596326_._3_._peg_._1800 or 596326_._3_._peg_._97.
- 2 H+ + Glycerol-3-phosphate + ocdca -> H2O + 2-octadecanoyl-sn-glycerol 3-phosphate in the cytosol. Lysophospholipase L2 (2-acylglycerophosphotidate, n-C18:0) (EC 3.1.1.5), no gene assigned.
- H+ + ocdca + 2-octadecanoyl-sn-glycerol 3-phosphate -> H2O + 1,2-dioctadecanoyl-sn-glycerol 3-phosphate in the cytosol. Phospholipase A1 (phosphatidate, n-C18:0) (periplasm) (EC 3.1.1.32), no gene assigned.
- CTP + 1,2-dioctadecanoyl-sn-glycerol 3-phosphate <-> PPi + H+ + CDP-1,2-dioctadecanoylglycerol in the cytosol. CDP-diacylglycerol synthetase (n-C18:0) (EC 2.7.7.41), encoded by 596326_._3_._peg_._1220 or 596326_._3_._peg_._2896.
- H2O + 1,2-dioctadecanoyl-sn-glycerol 3-phosphate -> Phosphate + H+ + 1,2-Diacyl-sn-glycerol dioctadecanoyl in the cytosol. Phosphatidate phosphatase (n-C18:0) (EC 3.1.3.4), no gene assigned.
- UDP-glucose + 1,2-Diacyl-sn-glycerol dioctadecanoyl -> UDP + Monoglucosyl-1,2 distearoylglycerol in the cytosol. stearoyl-UDP-glucosyltransferase (monoglucosyl), no gene assigned.
- UDP-glucose + Monoglucosyl-1,2 distearoylglycerol -> UDP + Diglucosyl-1,2 distearoylglycerol in the cytosol. stearoyl-UDP-glucosyltransferase (diglucosyl), no gene assigned.
- 24 CDPglycerol + Diglucosyl-1,2 distearoylglycerol <-> 24 CMP + 24 H+ + Stearoyllipoteichoic acid (n=24), linked, unsubstituted in the cytosol. stearoyl-lipoteichoic acid synthesis (n=24), linked, unsubstituted (EC 2.7.8.12), encoded by 596326_._3_._peg_._551 or 596326_._3_._peg_._712.
- 24 UDP-glucose + Stearoyllipoteichoic acid (n=24), linked, unsubstituted <-> 24 UDP + Stearoyllipoteichoic acid (n=24), linked, glucose substituted in the cytosol. stearoyl-lipoteichoic acid synthesis (n=24), linked, glucose substituted (EC 2.4.1.52), encoded by 596326_._3_._peg_._548 or 596326_._3_._peg_._709.
- 24 ATP + 24 D-Alanine + Stearoyllipoteichoic acid (n=24), linked, unsubstituted -> 24 PPi + 24 AMP + 48 H+ + Stearoyllipoteichoic acid (n=24), linked, D-alanine substituted in the cytosol. stearoyl-lipoteichoic acid synthesis (n=24), unlinked, D-alanine substituted, encoded by 596326_._3_._peg_._1389 or 596326_._3_._peg_._1621.
- 24 UDP-N-acetylglucosamine + Stearoyllipoteichoic acid (n=24), linked, unsubstituted -> 24 UDP + Stearoyllipoteichoic acid (n=24), linked, N-acetyl-D-glucosamine in the cytosol. stearoyl-lipoteichoic acid synthesis (n=24), linked, N-acetylglucosamine substituted (EC 2.7.8.-), no gene assigned.
- Glycerol-3-phosphate + fa12coa -> CoA + 1-anteisoheptadecanoyl-sn-glycerol 3-phosphate in the cytosol. anteisoheptadecanoyl-glycerol-3-phosphate O-acyltransferase (EC 2.3.1.15), no gene assigned.
- fa12coa + 1-anteisoheptadecanoyl-sn-glycerol 3-phosphate -> CoA + H+ + 1,2-dianteisoheptadecanoyl-sn-glycerol 3-phosphate in the cytosol. anteisoheptadecanoyl-1-acylglycerol-3-phosphate O-acyltransferase (EC 2.3.1.51), no gene assigned.
- CTP + 1,2-dianteisoheptadecanoyl-sn-glycerol 3-phosphate <-> PPi + H+ + CDP-1,2-dianteisoheptadecanoylglycerol in the cytosol. anteisoheptadecanoyl-phosphatidate cytidylyltransferase (EC 2.7.7.41), encoded by 596326_._3_._peg_._1220 or 596326_._3_._peg_._2896.
- L-Serine + CDP-1,2-dianteisoheptadecanoylglycerol -> CMP + 2 H+ + Dianteisoheptadecanoylphosphatidylserine in the cytosol. anteisoheptadecanoyl-CDPdiacylglycerol-serine O-phosphatidyltransferase (EC 2.7.8.8), no gene assigned.
- 2 H+ + Dianteisoheptadecanoylphosphatidylserine -> CO2 + Dianteisoheptadecanoylphosphatidylethanolamine in the cytosol. anteisoheptadecanoyl-phosphatidylserine decarboxylase (EC 4.1.1.65), no gene assigned.
- ADP + 1,2-dianteisoheptadecanoyl-sn-glycerol 3-phosphate -> ATP + 1,2-Dianteisoheptadecanoyl-sn-glycerol in the cytosol. anteisoheptadecanoyl-Diacylglycerol kinase (EC 2.7.1.107), no gene assigned.
- UDP-glucose + 1,2-Dianteisoheptadecanoyl-sn-glycerol -> UDP + Monoglucosyl-1,2 dianteisoheptadecanoylglycerol in the cytosol. anteisoheptadecanoyl-UDP-glucosyltransferase (monoglucosyl), no gene assigned.
- UDP-glucose + Monoglucosyl-1,2 dianteisoheptadecanoylglycerol -> UDP + Diglucosyl-1,2 dianteisoheptadecanoylglycerol in the cytosol. anteisoheptadecanoyl-UDP-glucosyltransferase (diglucosyl), no gene assigned.
- 24 CDPglycerol + Diglucosyl-1,2 dianteisoheptadecanoylglycerol <-> 24 CMP + 24 H+ + Anteisoheptadecanoyllipoteichoic acid (n=24), linked, unsubstituted in the cytosol. anteisoheptadecanoyl-lipoteichoic acid synthesis (n=24), linked, unsubstituted (EC 2.7.8.12), encoded by 596326_._3_._peg_._551 or 596326_._3_._peg_._712.
- 24 UDP-glucose + Anteisoheptadecanoyllipoteichoic acid (n=24), linked, unsubstituted <-> 24 UDP + Anteisoheptadecanoyllipoteichoic acid (n=24), linked, glucose substituted in the cytosol. anteisoheptadecanoyl-lipoteichoic acid synthesis (n=24), linked, glucose substituted (EC 2.4.1.52), encoded by 596326_._3_._peg_._548 or 596326_._3_._peg_._709.
- 24 ATP + 24 D-Alanine + Anteisoheptadecanoyllipoteichoic acid (n=24), linked, unsubstituted -> 24 PPi + 24 AMP + 48 H+ + Anteisoheptadecanoyllipoteichoic acid (n=24), linked, D-alanine substituted in the cytosol. anteisoheptadecanoyl-lipoteichoic acid synthesis (n=24), unlinked, D-alanine substituted, encoded by 596326_._3_._peg_._1389 or 596326_._3_._peg_._1621.
- 24 UDP-N-acetylglucosamine + Anteisoheptadecanoyllipoteichoic acid (n=24), linked, unsubstituted -> 24 UDP + Anteisoheptadecanoyllipoteichoic acid (n=24), linked, N-acetyl-D-glucosamine in the cytosol. anteisoheptadecanoyl-lipoteichoic acid synthesis (n=24), linked, N-acetylglucosamine substituted (EC 2.7.8.-), no gene assigned.
- Glycerol-3-phosphate + fa11coa -> CoA + 1-isoheptadecanoyl-sn-glycerol 3-phosphate in the cytosol. isoheptadecanoyl-glycerol-3-phosphate O-acyltransferase (EC 2.3.1.15), no gene assigned.
- fa11coa + 1-isoheptadecanoyl-sn-glycerol 3-phosphate -> CoA + H+ + 1,2-diisoheptadecanoyl-sn-glycerol 3-phosphate in the cytosol. isoheptadecanoyl-1-acylglycerol-3-phosphate O-acyltransferase (EC 2.3.1.51), no gene assigned.
- CTP + 1,2-diisoheptadecanoyl-sn-glycerol 3-phosphate <-> PPi + H+ + CDP-1,2-diisoheptadecanoylglycerol in the cytosol. isoheptadecanoyl-phosphatidate cytidylyltransferase (EC 2.7.7.41), encoded by 596326_._3_._peg_._1220 or 596326_._3_._peg_._2896.
- L-Serine + CDP-1,2-diisoheptadecanoylglycerol -> CMP + 2 H+ + Diisoheptadecanoylphosphatidylserine in the cytosol. isoheptadecanoyl-CDPdiacylglycerol-serine O-phosphatidyltransferase (EC 2.7.8.8), no gene assigned.
- 2 H+ + Diisoheptadecanoylphosphatidylserine -> CO2 + Diisoheptadecanoylphosphatidylethanolamine in the cytosol. isoheptadecanoyl-phosphatidylserine decarboxylase (EC 4.1.1.65), no gene assigned.
- ADP + 1,2-diisoheptadecanoyl-sn-glycerol 3-phosphate -> ATP + 1,2-Diisoheptadecanoyl-sn-glycerol in the cytosol. isoheptadecanoyl-Diacylglycerol kinase (EC 2.7.1.107), no gene assigned.
- UDP-glucose + 1,2-Diisoheptadecanoyl-sn-glycerol -> UDP + Monoglucosyl-1,2 diisoheptadecanoylglycerol in the cytosol. isoheptadecanoyl-UDP-glucosyltransferase (monoglucosyl), no gene assigned.
- UDP-glucose + Monoglucosyl-1,2 diisoheptadecanoylglycerol -> UDP + Diglucosyl-1,2 diisoheptadecanoylglycerol in the cytosol. isoheptadecanoyl-UDP-glucosyltransferase (diglucosyl), no gene assigned.
- 24 CDPglycerol + Diglucosyl-1,2 diisoheptadecanoylglycerol <-> 24 CMP + 24 H+ + Isoheptadecanoyllipoteichoic acid (n=24), linked, unsubstituted in the cytosol. isoheptadecanoyl-lipoteichoic acid synthesis (n=24), linked, unsubstituted (EC 2.7.8.12), encoded by 596326_._3_._peg_._551 or 596326_._3_._peg_._712.
- 24 UDP-glucose + Isoheptadecanoyllipoteichoic acid (n=24), linked, unsubstituted <-> 24 UDP + Isoheptadecanoyllipoteichoic acid (n=24), linked, glucose substituted in the cytosol. isoheptadecanoyl-lipoteichoic acid synthesis (n=24), linked, glucose substituted (EC 2.4.1.52), encoded by 596326_._3_._peg_._548 or 596326_._3_._peg_._709.
- 24 ATP + 24 D-Alanine + Isoheptadecanoyllipoteichoic acid (n=24), linked, unsubstituted -> 24 PPi + 24 AMP + 48 H+ + Isoheptadecanoyllipoteichoic acid (n=24), linked, D-alanine substituted in the cytosol. isoheptadecanoyl-lipoteichoic acid synthesis (n=24), unlinked, D-alanine substituted, encoded by 596326_._3_._peg_._1389 or 596326_._3_._peg_._1621.
- 24 UDP-N-acetylglucosamine + Isoheptadecanoyllipoteichoic acid (n=24), linked, unsubstituted -> 24 UDP + Isoheptadecanoyllipoteichoic acid (n=24), linked, N-acetyl-D-glucosamine in the cytosol. isoheptadecanoyl-lipoteichoic acid synthesis (n=24), linked, N-acetylglucosamine substituted (EC 2.7.8.-), no gene assigned.
- NADH + H+ + Menaquinone 8 -> NAD + Menaquinol 8 in the cytosol. NADH dehydrogenase (menaquinone-8 & 0 protons) (EC 1.6.5.3), encoded by 596326_._3_._peg_._1377 or 596326_._3_._peg_._2478 or 596326_._3_._peg_._460.
- NADH + H+ + 2-Demethylmenaquinone 8 -> NAD + 2-Demethylmenaquinol 8 in the cytosol. quinone reductase (EC 1.6.5.2, 1.6.5.3), encoded by 596326_._3_._peg_._1377 or 596326_._3_._peg_._2478 or 596326_._3_._peg_._460.
- CMP-N-acetylneuraminate + GD1a <-> CMP + H+ + GT1b in the cytosol. rxn03185 (EC 2.4.99.8), encoded by 596326_._3_._peg_._1567 or 596326_._3_._peg_._2158.
- ATP + Volemulose <-> ADP + Sedoheptulose 1-phosphate in the cytosol. ATP:sedoheptulose 1-phosphotransferase (EC 2.7.1.3), encoded by 596326_._3_._peg_._2632 or 596326_._3_._peg_._733.
- NADH + 2 H+ + Riboflavin <-> NAD + Reduced riboflavin in the cytosol. reduced-riboflavin:NAD+ oxidoreductase (EC 1.5.1.30, 1.5.1.41), encoded by 596326_._3_._peg_._1564 or 596326_._3_._peg_._2161.
- NAD + TTP <-> NADP + H+ + dTDP in the cytosol. NAD kinase (dTTP) (EC 2.7.1.23), encoded by 596326_._3_._peg_._110 or 596326_._3_._peg_._386.
- H2O + gly-pro-L -> Glycine + L-Proline in the cytosol. methionyl aminopeptidase, encoded by (596326_._3_._peg_._1134 or 596326_._3_._peg_._140) or (596326_._3_._peg_._1560 or 596326_._3_._peg_._2165).
- CTP + 1,2-diisotetradecanoyl-sn-glycerol 3-phosphate <-> PPi + H+ + CDP-1,2-diisotetradecanoylglycerol in the cytosol. isotetradecanoyl-phosphatidate cytidylyltransferase (EC 2.7.7.41), encoded by 596326_._3_._peg_._1220 or 596326_._3_._peg_._2896.
- L-Lactate + Ubiquinone-8 -> Pyruvate + Ubiquinol-8 in the cytosol. lactate oxidation (EC 1.1.2.3), encoded by 596326_._3_._peg_._1283 or 596326_._3_._peg_._2849.
- Citramalyl-CoA <-> H2O + Itaconyl-CoA in the cytosol. Citramalyl-CoA hydro-lyase (EC 4.2.1.56), encoded by 596326_._3_._peg_._2625.
- H2O + H+ + Biuret <-> CO2 + NH3 + Urea in the cytosol. Biuret amidohydrolase (EC 3.5.1.84), encoded by 596326_._3_._peg_._1842 or 596326_._3_._peg_._2336 or 596326_._3_._peg_._855 or 596326_._3_._peg_._965.
- ATP + NH3 + Undecaprenyl-diphospho-N-acetylmuramoyl-(N-acetylglucosamine)-L-alanyl-D-glutamyl-L-lysyl-D-alanyl-D-alanine -> ADP + Phosphate + H+ + Undecaprenyl-diphospho-N-acetylmuramoyl-(N-acetylglucosamine)-L-alanyl-D-glutaminyl-L-lysyl-D-alanyl-D-alanine in the cytosol. Undecaprenyl-diphospho-N-acetylmuramoyl-(N-acetylglucosamine)- (EC 6.3.1.2), encoded by 596326_._3_._peg_._1195 or 596326_._3_._peg_._2735.
- H+ + dATP + GMP <-> GDP + dADP in the cytosol. guanylate kinase (GMP:dATP), encoded by 596326_._3_._peg_._1571 or 596326_._3_._peg_._2154.
- NAD + 5beta-Cholestane-3alpha,7alpha,26-triol <-> NADH + H+ + 3alpha,7alpha-Dihydroxy-5beta-cholestan-26-al in the cytosol. rxn03282 (EC 1.1.1.1), encoded by 596326_._3_._peg_._1729 or 596326_._3_._peg_._2670 or 596326_._3_._peg_._2671 or 596326_._3_._peg_._2672 or 596326_._3_._peg_._2702 or 596326_._3_._peg_._2928 or 596326_._3_._peg_._306.
- H2O + Brachiose -> 2 D-Glucose in the cytosol. Isomaltose 6-alpha-D-glucanohydrolase (EC 3.2.1.10), encoded by 596326_._3_._peg_._1410 or 596326_._3_._peg_._2487.
- H2O + Maltopentaose <-> D-Glucose + Maltotetraose in the cytosol. Maltodextrin glucosidase (maltopentaose), encoded by 596326_._3_._peg_._1410 or 596326_._3_._peg_._2487.
- H2O + Maltohexaose <-> D-Glucose + Maltopentaose in the cytosol. Maltodextrin glucosidase (maltohexaose), encoded by 596326_._3_._peg_._1410 or 596326_._3_._peg_._2487.
- H2O + Maltotetraose <-> D-Glucose + Amylotriose in the cytosol. Maltodextrin glucosidase (maltotetraose), encoded by 596326_._3_._peg_._1410 or 596326_._3_._peg_._2487.
- D-Glucose <-> D-Fructose in the cytosol. D-glucose aldose-ketose-isomerase (EC 5.3.1.5), encoded by 596326_._3_._peg_._2408 or 596326_._3_._peg_._2562.
- ATP + D-Fructose <-> ADP + H+ + D-fructose-6-phosphate in the cytosol. ATP:D-fructose 6-phosphotransferase (EC 2.7.1.1, 2.7.1.4), encoded by 596326_._3_._peg_._250 or 596326_._3_._peg_._3061.
- ITP + D-fructose-6-phosphate <-> H+ + IDP + D-fructose-1,6-bisphosphate in the cytosol. ITP:D-fructose-6-phosphate 1-phosphotransferase (EC 2.7.1.11), encoded by 596326_._3_._peg_._1643 or 596326_._3_._peg_._1644 or 596326_._3_._peg_._594 or 596326_._3_._peg_._595.
- UTP + D-fructose-6-phosphate <-> UDP + H+ + D-fructose-1,6-bisphosphate in the cytosol. UTP:D-fructose-6-phosphate 1-phosphotransferase (EC 2.7.1.11), encoded by 596326_._3_._peg_._1643 or 596326_._3_._peg_._1644 or 596326_._3_._peg_._594 or 596326_._3_._peg_._595.
- ADP + D-fructose-6-phosphate <-> AMP + 2 H+ + D-fructose-1,6-bisphosphate in the cytosol. ADP:D-fructose-6-phosphate 1-phosphotransferase (EC 2.7.1.146), encoded by 596326_._3_._peg_._1012 or 596326_._3_._peg_._159 or 596326_._3_._peg_._1740 or 596326_._3_._peg_._1891 or 596326_._3_._peg_._2962.
- CTP + D-fructose-6-phosphate <-> H+ + CDP + D-fructose-1,6-bisphosphate in the cytosol. CTP:D-fructose-6-phosphate 1-phosphotransferase (EC 2.7.1.11), encoded by 596326_._3_._peg_._1643 or 596326_._3_._peg_._1644 or 596326_._3_._peg_._594 or 596326_._3_._peg_._595.
- D-mannose-6-phosphate <-> D-fructose-6-phosphate in the cytosol. D-mannose-6-phosphate aldose-ketose-isomerase (EC 5.3.1.8), encoded by 596326_._3_._peg_._1049 or 596326_._3_._peg_._2534.
- D-glucose-6-phosphate <-> D-fructose-6-phosphate in the cytosol. D-glucose-6-phosphate aldose-ketose-isomerase (EC 5.3.1.9), encoded by 596326_._3_._peg_._2408 or 596326_._3_._peg_._2562.
- H2O + Maltoheptaose <-> D-Glucose + Maltohexaose in the cytosol. Maltodextrin glucosidase (maltoheptaose), encoded by 596326_._3_._peg_._1410 or 596326_._3_._peg_._2487.
- -> RNA transcription in the cytosol. RNA transcription, encoded by (596326_._3_._peg_._1186 or 596326_._3_._peg_._373) and (596326_._3_._peg_._1225 or 596326_._3_._peg_._2891) and (596326_._3_._peg_._1314 or 596326_._3_._peg_._2813) and (596326_._3_._peg_._1593 or 596326_._3_._peg_._2131) and (596326_._3_._peg_._1653 or 596326_._3_._peg_._1859) and (596326_._3_._peg_._1654 or 596326_._3_._peg_._1860) and (596326_._3_._peg_._1993 or 596326_._3_._peg_._2772) and (596326_._3_._peg_._1994 or 596326_._3_._peg_._2771) and (596326_._3_._peg_._2449 or 596326_._3_._peg_._32).